SRR9206320.asm1 (Gibbons-Lab/2021_microbiome_course_data): Thiamine metabolism
Organism: an organism or community that the file does not name
3 reactions and 2 genes.
The model file names no subsystems; reactions are grouped by the subsystem or pathway that their identifiers have in BiGG, VMH, KEGG or MetaCyc, so a group may be only a fragment of its pathway.

- 5-amino-1-(5-phospho-D-ribosyl)imidazole + 2 H+ -> 4-Amino-5-hydroxymethyl-2-methylpyrimidine + Glycolaldehyde + Phosphate in the cytosol. 4 amino 5 hydroxymethyl 2 methylpyrimidine synthetase, encoded by k141_161_18.
- L-Cysteine + 1-deoxy-D-xylulose + Oxidized ferredoxin + L-Tyrosine -> 4-Hydroxy-benzyl alcohol + 4-Methyl-5-(2-hydroxyethyl)-thiazole + CO2 + Reduced ferredoxin + H2O + 2 H+ + Ammonium + Pyruvate in the cytosol. Thiazole synthesis from xylulose, encoded by k141_161_17.
- H2O + Thiamin -> 4-Amino-5-hydroxymethyl-2-methylpyrimidine + 4-Methyl-5-(2-hydroxyethyl)-thiazole + H+ in the cytosol. Thiaminase (EC 3.5.99.2), no gene assigned.